AGORA2 Pseudomonas aeruginosa E2: Purine catabolism
Organism: Pseudomonas aeruginosa E2
16 reactions and 32 genes.
Reactions are grouped by the subsystem they have in other AGORA2 strains.

reaction | equation | compartment | EC | gene rule | PMID
5AIZCDC: 5aizc decarboxylase | 5-amino-1-(5-phospho-D-ribosyl)imidazole-4-carboxylate + proton → 5-amino-1-(5-phospho-D-ribosyl)imidazole + Carbon dioxide | cytoplasm | 4.1.1.21 | (P998_RS34300 and P998_RS34305) or P998_RS34300 or P998_RS34305 | -
5HISAH: 5-Hydroxyisourate amidohydrolase | 5-Hydroxyisourate + Water ⇌ 5-Hydroxy-2-oxo-4-ureido-2,5-dihydro-1H-imidazole-5-carboxylate + proton | cytoplasm | - | P998_RS29780 or WP_003118805.1 or WP_003146844.1 or P998_RS34880 or P998_RS10405 or WP_003092068.1 | -
ADA: Adenosine Deaminase | Adenosine + Water + proton → Inosine + Ammonium | cytoplasm | 3.5.4.4 | WP_003112641.1 or P998_RS31030 | -
PUNP5: Purine-Nucleoside Phosphorylase (Inosine) | Inosine + hydrogenphosphate ⇌ Hypoxanthine + alpha-D-Ribose 1-phosphate | cytoplasm | 2.4.2.1, 2.4.2.15 | P998_RS30235 or WP_003116246.1 | -
PUNP6: Purine-Nucleoside Phosphorylase (Deoxyinosine) | Deoxyinosine + hydrogenphosphate ⇌ 2-Deoxy-D-ribose 1-phosphate + Hypoxanthine | cytoplasm | 2.4.2.1, 2.4.2.4 | P998_RS30235 | -
PUNP2: Purine-Nucleoside Phosphorylase (Deoxyadenosine) | 2-deoxyadenosine + hydrogenphosphate ⇌ 2-Deoxy-D-ribose 1-phosphate + Adenine | cytoplasm | 2.4.2.1 | P998_RS30235 | -
PUNP4: Purine-Nucleoside Phosphorylase (Deoxyguanosine) | Deoxyguanosine + hydrogenphosphate ⇌ 2-Deoxy-D-ribose 1-phosphate + Guanine | cytoplasm | 2.4.2.1, 2.4.2.4 | P998_RS30235 | -
GUAD: Guanine Deaminase | Guanine + Water + proton → Ammonium + Xanthine | cytoplasm | 3.5.4.3 | P998_RS31060 or WP_003083342.1 or WP_003101232.1 or P998_RS31095 or P998_RS20775 or P998_RS31030 or WP_003112641.1 | -
XPPT: xanthine phosphoribosyltransferase | 5-Phospho-alpha-D-ribose 1-diphosphate + Xanthine → Diphosphate + Xanthosine 5-phosphate | cytoplasm | 2.4.2.22, 2.4.2.8 | WP_003094967.1 or P998_RS33685 or P998_RS28145 or WP_003096508.1 | -
r0502: Xanthine:NAD+ Oxidoreductase | Water + Nicotinamide adenine dinucleotide + Xanthine → proton + Nicotinamide adenine dinucleotide - reduced + Urate | cytoplasm | 1.17.1.4 | P998_RS20765 and P998_RS20760 and P998_RS20760 | -
PUNP3: Purine-Nucleoside Phosphorylase (Guanosine) | Guanosine + hydrogenphosphate ⇌ Guanine + alpha-D-Ribose 1-phosphate | cytoplasm | 2.4.2.1, 2.4.2.15 | P998_RS30235 or WP_003116246.1 | -
ADNUC: adenosine hydrolase | Adenosine + Water → Adenine + D-ribose | cytoplasm | 3.2.2.8 | P998_RS31055 or WP_003099900.1 or P998_RS29625 | -
ALLTAH: Allantoate amidinohydrolase | allantoate + Water ⇌ (-)-Ureidoglycolate + Urea | cytoplasm | 3.5.3.4 | WP_003114681.1 or P998_RS20805 or WP_003122244.1 | -
URDGLYAH: Ureidoglycine aminohydrolase | Water + Ureidoglycine ⇌ Ammonium + (-)-Ureidoglycolate | cytoplasm | 3.5.3.26 | WP_003144947.1 or P998_RS30340 | -
NTD11: 5-Nucleotidase (IMP) | Water + IMP → Inosine + hydrogenphosphate | cytoplasm | 3.1.3.5, 3.1.3.99 | WP_003106611.1 | -
UICH: 5-Ureido-4-imidazole carboxylate hydrolase | 5-Ureido-4-imidazole carboxylate + Water + 2 proton ⇌ 4-Amino-5-imidazolecarboxylic acid + Carbon dioxide + Ammonium | cytoplasm | - | P998_RS30340 or WP_003144947.1 | -